A KEGG organism pathway
Organism: Parvicella tangerina (Prokaryotes > Bacteria > Bacteroidota > Parvicella)
Projected from a reference pathway through KEGG orthologs, so not all of it need apply to this organism.
Only part of this genome's gene assignments is listed here. (part 3 of 5)

Reaction sequence 34
5) 3-Hydroxyanthranilate <=> 2-Amino-3-carboxymuconate semialdehyde. 3-Hydroxyanthranilate + Oxygen <=> 2-Amino-3-carboxymuconate semialdehyde (R02665, EC 1.13.11.6). Catalysed by 3-hydroxyanthranilate 3,4-dioxygenase: nbaC (CRYO30217_00116).
6) 2-Amino-3-carboxymuconate semialdehyde <=> Quinolinate. Quinolinate + H2O <=> 2-Amino-3-carboxymuconate semialdehyde (R04293). Non-enzymatic.
7) Quinolinate <=> Nicotinate D-ribonucleotide. Nicotinate D-ribonucleotide + Diphosphate + CO2 <=> Quinolinate + 5-Phospho-alpha-D-ribose 1-diphosphate (R03348, EC 2.4.2.19). Catalysed by nicotinate-nucleotide pyrophosphorylase (carboxylating): nadC (CRYO30217_02947).
8) Nicotinate D-ribonucleotide <=> Deamino-NAD+. ATP + Nicotinate D-ribonucleotide <=> Diphosphate + Deamino-NAD+ (R03005, EC 2.7.7.18). Catalysed by nicotinate-nucleotide adenylyltransferase: nadD (CRYO30217_01233).
9) Deamino-NAD+ <=> NAD+. ATP + Deamino-NAD+ + Ammonia <=> AMP + Diphosphate + NAD+ (R00189, EC 6.3.1.5). Catalysed by NAD+ synthase: nadE (CRYO30217_02865).

Reaction sequence 35
1) L-Glutamine <=> Carbamoyl phosphate. 2 ATP + L-Glutamine + HCO3- + H2O <=> 2 ADP + Orthophosphate + L-Glutamate + Carbamoyl phosphate (R00575, EC 6.3.5.5). Catalysed by carbamoyl-phosphate synthase large subunit: carB (CRYO30217_02500); carbamoyl-phosphate synthase small subunit: carA (CRYO30217_00883).
2) Carbamoyl phosphate <=> N-Carbamoyl-L-aspartate. Carbamoyl phosphate + L-Aspartate <=> Orthophosphate + N-Carbamoyl-L-aspartate (R01397, EC 2.1.3.2). Catalysed by aspartate carbamoyltransferase catalytic subunit: pyrB (CRYO30217_01352).
3) N-Carbamoyl-L-aspartate <=> (S)-Dihydroorotate. (S)-Dihydroorotate + H2O <=> N-Carbamoyl-L-aspartate (R01993, EC 3.5.2.3). Catalysed by dihydroorotase: allB (CRYO30217_01004), pyrC (CRYO30217_02208).
4) (S)-Dihydroorotate <=> Orotate. (S)-Dihydroorotate + Quinone <=> Orotate + Hydroquinone (R01868, EC 1.3.5.2). Catalysed by dihydroorotate dehydrogenase: pyrD (CRYO30217_00285).
5) Orotate + 5-Phospho-alpha-D-ribose 1-diphosphate <=> Orotidine 5'-phosphate. Orotidine 5'-phosphate + Diphosphate <=> Orotate + 5-Phospho-alpha-D-ribose 1-diphosphate (R01870, EC 2.4.2.10). Catalysed by orotate phosphoribosyltransferase: pyrE (CRYO30217_03411).
6) Orotidine 5'-phosphate <=> UMP. Orotidine 5'-phosphate <=> UMP + CO2 (R00965, EC 4.1.1.23). Catalysed by orotidine-5'-phosphate decarboxylase: pyrF (CRYO30217_00581).

Reaction sequence 36 (genes listed for only part of it)
1) Malonyl-[acyl-carrier protein] <=> Malonyl-[acp] methyl ester. Reaction R09543.
2) Malonyl-[acp] methyl ester <=> 3-Ketoglutaryl-[acp] methyl ester. Malonyl-[acp] methyl ester + Malonyl-[acyl-carrier protein] <=> 3-Ketoglutaryl-[acp] methyl ester + CO2 + Acyl-carrier protein (R10115, EC 2.3.1.179). Catalysed by 3-oxoacyl-[acyl-carrier-protein] synthase II: fabF.
3) 3-Ketoglutaryl-[acp] methyl ester <=> 3-Hydroxyglutaryl-[acp] methyl ester. 3-Ketoglutaryl-[acp] methyl ester + NADPH + H+ <=> 3-Hydroxyglutaryl-[acp] methyl ester + NADP+ (R10116, EC 1.1.1.100). Catalysed by 3-oxoacyl-[acyl-carrier protein] reductase: fabG_2, baiA, actIII.
4) 3-Hydroxyglutaryl-[acp] methyl ester <=> Enoylglutaryl-[acp] methyl ester. Reaction R10117.
5) Enoylglutaryl-[acp] methyl ester <=> Glutaryl-[acp] methyl ester. Enoylglutaryl-[acp] methyl ester + NADPH + H+ <=> Glutaryl-[acp] methyl ester + NADP+ (R10118, EC 1.3.1.10). Catalysed by enoyl-[acyl-carrier protein] reductase I: fabI.
6) Glutaryl-[acp] methyl ester <=> 3-Ketopimeloyl-[acp] methyl ester. Glutaryl-[acp] methyl ester + Malonyl-[acyl-carrier protein] <=> 3-Ketopimeloyl-[acp] methyl ester + CO2 + Acyl-carrier protein (R10119, EC 2.3.1.179). Catalysed by 3-oxoacyl-[acyl-carrier-protein] synthase II: fabF.
7) 3-Ketopimeloyl-[acp] methyl ester <=> 3-Hydroxypimeloyl-[acp] methyl ester. 3-Ketopimeloyl-[acp] methyl ester + NADPH + H+ <=> 3-Hydroxypimeloyl-[acp] methyl ester + NADP+ (R10120, EC 1.1.1.100). Catalysed by 3-oxoacyl-[acyl-carrier protein] reductase: fabG_2, baiA, actIII.
8) 3-Hydroxypimeloyl-[acp] methyl ester <=> Enoylpimeloyl-[acp] methyl ester. Reaction R10121.
9) Enoylpimeloyl-[acp] methyl ester <=> Pimeloyl-[acyl-carrier protein] methyl ester. Enoylpimeloyl-[acp] methyl ester + NADPH + H+ <=> Pimeloyl-[acyl-carrier protein] methyl ester + NADP+ (R10122, EC 1.3.1.10). Catalysed by enoyl-[acyl-carrier protein] reductase I: fabI.
10) Pimeloyl-[acyl-carrier protein] methyl ester <=> Pimeloyl-[acyl-carrier protein]. Reaction R09725.

Reaction sequence 37 (genes listed for only part of it)
1) GTP <=> Formamidopyrimidine nucleoside triphosphate. Reaction R00428 (folE), as in step 1 of reaction sequence 27.
2) Formamidopyrimidine nucleoside triphosphate <=> 2,5-Diaminopyrimidine nucleoside triphosphate. Reaction R05046 (folE), as in step 2 of reaction sequence 27.
3) 2,5-Diaminopyrimidine nucleoside triphosphate <=> 2,5-Diamino-6-(5'-triphosphoryl-3',4'-trihydroxy-2'-oxopentyl)-amino-4-oxopyrimidine. Reaction R05048 (folE), as in step 3 of reaction sequence 27.
4) 2,5-Diamino-6-(5'-triphosphoryl-3',4'-trihydroxy-2'-oxopentyl)-amino-4-oxopyrimidine <=> 7,8-Dihydroneopterin 3'-triphosphate. Reaction R04639 (folE), as in step 4 of reaction sequence 27.
5) 7,8-Dihydroneopterin 3'-triphosphate <=> 6-Carboxy-5,6,7,8-tetrahydropterin. 7,8-Dihydroneopterin 3'-triphosphate + H2O <=> 6-Carboxy-5,6,7,8-tetrahydropterin + Acetaldehyde + Triphosphate (R09959, EC 4.1.2.50). Catalysed by 6-pyruvoyltetrahydropterin/6-carboxytetrahydropterin synthase: CRYO30217_00521, CRYO30217_00921.
6) 6-Carboxy-5,6,7,8-tetrahydropterin <=> 7-Carboxy-7-carbaguanine. 6-Carboxy-5,6,7,8-tetrahydropterin <=> 7-Carboxy-7-carbaguanine + Ammonia (R10002, EC 4.3.99.3). Catalysed by 7-carboxy-7-deazaguanine synthase: queE (CRYO30217_00729).
7) 7-Carboxy-7-carbaguanine <=> 7-Cyano-7-carbaguanine. Reaction R09978.
8) 7-Cyano-7-carbaguanine <=> 7-Aminomethyl-7-carbaguanine. Reaction R07605.

Reaction sequence 38 (genes listed for only part of it)
1) Phosphoenolpyruvate + D-Erythrose 4-phosphate <=> 2-Dehydro-3-deoxy-D-arabino-heptonate 7-phosphate. Phosphoenolpyruvate + D-Erythrose 4-phosphate + H2O <=> 2-Dehydro-3-deoxy-D-arabino-heptonate 7-phosphate + Orthophosphate (R01826, EC 2.5.1.54). Catalysed by 3-deoxy-7-phosphoheptulonate synthase: aroF (CRYO30217_02332).
2) 2-Dehydro-3-deoxy-D-arabino-heptonate 7-phosphate <=> 3-Dehydroquinate. 2-Dehydro-3-deoxy-D-arabino-heptonate 7-phosphate <=> 3-Dehydroquinate + Orthophosphate (R03083, EC 4.2.3.4). Catalysed by 3-dehydroquinate synthase: aroB (CRYO30217_00219).
3) 3-Dehydroquinate <=> 3-Dehydroshikimate. 3-Dehydroquinate <=> 3-Dehydroshikimate + H2O (R03084, EC 4.2.1.10). Catalysed by 3-dehydroquinate dehydratase II: aroQ (CRYO30217_01072).
4) 3-Dehydroshikimate <=> Shikimate. Reaction R02413.
5) Shikimate <=> Shikimate 3-phosphate. Reaction R02412.
6) Shikimate 3-phosphate <=> 5-O-(1-Carboxyvinyl)-3-phosphoshikimate. Phosphoenolpyruvate + Shikimate 3-phosphate <=> Orthophosphate + 5-O-(1-Carboxyvinyl)-3-phosphoshikimate (R03460, EC 2.5.1.19). Catalysed by 3-phosphoshikimate 1-carboxyvinyltransferase: aroA (CRYO30217_01092).
7) 5-O-(1-Carboxyvinyl)-3-phosphoshikimate <=> Chorismate. 5-O-(1-Carboxyvinyl)-3-phosphoshikimate <=> Chorismate + Orthophosphate (R01714, EC 4.2.3.5). Catalysed by chorismate synthase: aroC (CRYO30217_00625).

Reaction sequence 39 (genes listed for only part of it)
1) Chorismate <=> Isochorismate. Reaction R01717.
2) Isochorismate <=> 2-Succinyl-5-enolpyruvyl-6-hydroxy-3-cyclohexene-1-carboxylate. Reaction R08165.
3) 2-Succinyl-5-enolpyruvyl-6-hydroxy-3-cyclohexene-1-carboxylate <=> (1R,6R)-6-Hydroxy-2-succinylcyclohexa-2,4-diene-1-carboxylate. Reaction R08166.
4) (1R,6R)-6-Hydroxy-2-succinylcyclohexa-2,4-diene-1-carboxylate <=> 2-Succinylbenzoate. 2-Succinylbenzoate + H2O <=> (1R,6R)-6-Hydroxy-2-succinylcyclohexa-2,4-diene-1-carboxylate (R04031, EC 4.2.1.113). Catalysed by o-succinylbenzoate synthase: ykfB (CRYO30217_03243).
5) 2-Succinylbenzoate <=> 2-Succinylbenzoyl-CoA. Reaction R04030.
6) 2-Succinylbenzoyl-CoA <=> 1,4-Dihydroxy-2-naphthoyl-CoA. 2-Succinylbenzoyl-CoA <=> 1,4-Dihydroxy-2-naphthoyl-CoA + H2O (R07263, EC 4.1.3.36). Catalysed by naphthoate synthase: menB (CRYO30217_01751).
7) 1,4-Dihydroxy-2-naphthoyl-CoA <=> 1,4-Dihydroxy-2-naphthoate. 1,4-Dihydroxy-2-naphthoyl-CoA + H2O <=> 1,4-Dihydroxy-2-naphthoate + CoA (R07262, EC 3.1.2.28). Catalysed by 1,4-dihydroxy-2-naphthoyl-CoA hydrolase: CRYO30217_02695.
8) 1,4-Dihydroxy-2-naphthoate + all-trans-Polyprenyl diphosphate <=> Demethylmenaquinol. all-trans-Polyprenyl diphosphate + 1,4-Dihydroxy-2-naphthoate <=> Demethylmenaquinol + Diphosphate + CO2 (R10757, EC 2.5.1.74). Catalysed by 1,4-dihydroxy-2-naphthoate polyprenyltransferase: menA (CRYO30217_00675).
9) Demethylmenaquinol <=> Menaquinol. Demethylmenaquinol + S-Adenosyl-L-methionine <=> Menaquinol + S-Adenosyl-L-homocysteine (R09736, EC 2.1.1.163). Catalysed by demethylmenaquinone methyltransferase / 2-methoxy-6-polyprenyl-1,4-benzoquinol methylase: menG (CRYO30217_02803).

Reaction sequence 40 (genes listed for only part of it)
1) L-Aspartate <=> 4-Phospho-L-aspartate. Reaction R00480 (lysC_1, lysC_2), as in step 1 of reaction sequence 31.
2) 4-Phospho-L-aspartate <=> L-Aspartate 4-semialdehyde. Reaction R02291 (asd2), as in step 2 of reaction sequence 31.
3) L-Aspartate 4-semialdehyde <=> L-Homoserine. Reaction R01773 or R01775.
4) L-Homoserine <=> O-Succinyl-L-homoserine. Succinyl-CoA + L-Homoserine <=> CoA + O-Succinyl-L-homoserine (R01777, EC 2.3.1.46). Catalysed by homoserine O-acetyltransferase/O-succinyltransferase: metXA (CRYO30217_00351).
5) O-Succinyl-L-homoserine <=> L-Cystathionine. Reaction R03260.
6) From the product of step 3: L-Homoserine <=> O-Phospho-L-homoserine. Reaction R01771.
7) O-Phospho-L-homoserine <=> L-Cystathionine. Reaction R13363.
8) L-Cystathionine <=> L-Homocysteine. L-Cystathionine + H2O <=> L-Homocysteine + Ammonia + Pyruvate (R01286, EC 4.4.1.13). Catalysed by cysteine-S-conjugate beta-lyase: metC (CRYO30217_02421).
9) L-Homocysteine <=> L-Methionine. 5-Methyltetrahydrofolate + L-Homocysteine <=> Tetrahydrofolate + L-Methionine (R00946, EC 2.1.1.13). Catalysed by 5-methyltetrahydrofolate--homocysteine methyltransferase: metH_2 (CRYO30217_00358).

Reaction sequence 41 (genes listed for only part of it)
1) UDP <=> dUDP. Reaction R02018 (nrdA, nrdB), as in step 7 of reaction sequence 5.
2) dUDP <=> dUTP. Reaction R02331 (ndk), as in step 8 of reaction sequence 5.
3) dUTP <=> dUMP. dUTP + H2O <=> dUMP + Diphosphate (R02100, EC 3.6.1.23). Catalysed by dUTP diphosphatase: dut (CRYO30217_03404).
4) dUMP <=> dTMP. dUMP + 5,10-Methylenetetrahydrofolate <=> Dihydrofolate + dTMP (R02101, EC 2.1.1.45). Catalysed by thymidylate synthase: thyA2 (CRYO30217_03514).
5) dTMP <=> dTDP. Reaction R02094.
6) dTDP <=> dTTP. ATP + dTDP <=> ADP + dTTP (R02093, EC 2.7.4.6). Catalysed by nucleoside-diphosphate kinase: ndk.

Reaction sequence 42 (genes listed for only part of it)
1) L-Tyrosine <=> 3-(4-Hydroxyphenyl)pyruvate. L-Tyrosine + 2-Oxoglutarate <=> 3-(4-Hydroxyphenyl)pyruvate + L-Glutamate (R00734, EC 2.6.1.1, 2.6.1.9). Catalysed by aspartate aminotransferase: aspC (CRYO30217_01672), CRYO30217_02512; histidinol-phosphate aminotransferase: hisC.
2) 3-(4-Hydroxyphenyl)pyruvate <=> Homogentisate. 3-(4-Hydroxyphenyl)pyruvate + Oxygen <=> Homogentisate + CO2 (R02521, EC 1.13.11.27). Catalysed by 4-hydroxyphenylpyruvate dioxygenase: hpd (CRYO30217_00117).
3) Homogentisate <=> 4-Maleylacetoacetate. Homogentisate + Oxygen <=> 4-Maleylacetoacetate (R02519, EC 1.13.11.5). Catalysed by homogentisate 1,2-dioxygenase: hmgA (CRYO30217_00118).
4) 4-Maleylacetoacetate <=> 4-Fumarylacetoacetate. Reaction R03181.
5) 4-Fumarylacetoacetate <=> Acetoacetate + Fumarate. Acetoacetate + Fumarate <=> 4-Fumarylacetoacetate + H2O (R01364, EC 3.7.1.2). Catalysed by fumarylacetoacetase: CRYO30217_01012.

Reaction sequence 43 (genes listed for only part of it)
1) L-Histidine <=> Urocanate. L-Histidine <=> Urocanate + Ammonia (R01168, EC 4.3.1.3). Catalysed by histidine ammonia-lyase: hutH (CRYO30217_03594).
2) Urocanate <=> 4-Imidazolone-5-propanoate. 4-Imidazolone-5-propanoate <=> Urocanate + H2O (R02914, EC 4.2.1.49). Catalysed by urocanate hydratase: hutU (CRYO30217_00294).
3) 4-Imidazolone-5-propanoate <=> N-Formimino-L-glutamate. 4-Imidazolone-5-propanoate + H2O <=> N-Formimino-L-glutamate (R02288, EC 3.5.2.7). Catalysed by imidazolonepropionase: hutI_1 (CRYO30217_01944).
4) N-Formimino-L-glutamate <=> N-Formyl-L-glutamate. Reaction R02286.
5) N-Formyl-L-glutamate <=> L-Glutamate. N-Formyl-L-glutamate + H2O <=> Formate + L-Glutamate (R00525, EC 3.5.1.68). Catalysed by N-formylglutamate deformylase: CRYO30217_01692.

Reaction sequence 44 (genes listed for only part of it)
1) L-Valine <=> 3-Methyl-2-oxobutanoic acid. Reaction R01214 (ilvE, ilvK), as in step 5 of reaction sequence 2.
2) 3-Methyl-2-oxobutanoic acid <=> 2-Dehydropantoate. 5,10-Methylenetetrahydrofolate + 3-Methyl-2-oxobutanoic acid + H2O <=> Tetrahydrofolate + 2-Dehydropantoate (R01226, EC 2.1.2.11). Catalysed by 3-methyl-2-oxobutanoate hydroxymethyltransferase: panB (CRYO30217_00752).
3) 2-Dehydropantoate <=> (R)-Pantoate. Reaction R02472.
4) New starting compound: L-Aspartate <=> beta-Alanine. L-Aspartate <=> beta-Alanine + CO2 (R00489, EC 4.1.1.11). Catalysed by aspartate 1-decarboxylase: panD (CRYO30217_03382).
5) (R)-Pantoate + beta-Alanine <=> Pantothenate. ATP + (R)-Pantoate + beta-Alanine <=> AMP + Diphosphate + Pantothenate (R02473, EC 6.3.2.1). Catalysed by pantoate--beta-alanine ligase: panC (CRYO30217_03383).

Reaction sequence 45 (genes listed for only part of it)
1) Acetyl-CoA <=> Acetoacetyl-CoA. 2 Acetyl-CoA <=> CoA + Acetoacetyl-CoA (R00238, EC 2.3.1.16, 2.3.1.9). Catalysed by acetyl-CoA C-acetyltransferase: thlA (CRYO30217_02656); acetyl-CoA acyltransferase: fadA.
2) Acetoacetyl-CoA + Acetyl-CoA <=> (S)-3-Hydroxy-3-methylglutaryl-CoA. Reaction R01978.
3) (S)-3-Hydroxy-3-methylglutaryl-CoA <=> (R)-Mevalonate. Reaction R02082.
4) (R)-Mevalonate <=> (R)-5-Phosphomevalonate. ATP + (R)-Mevalonate <=> ADP + (R)-5-Phosphomevalonate (R02245, EC 2.7.1.36). Catalysed by mevalonate kinase: CRYO30217_01668.
5) (R)-5-Phosphomevalonate <=> (R)-5-Diphosphomevalonate. Reaction R03245.
6) (R)-5-Diphosphomevalonate <=> Isopentenyl diphosphate. ATP + (R)-5-Diphosphomevalonate <=> ADP + Orthophosphate + Isopentenyl diphosphate + CO2 (R01121, EC 4.1.1.33). Catalysed by diphosphomevalonate decarboxylase: CRYO30217_01670.
7) Isopentenyl diphosphate <=> Dimethylallyl diphosphate (R01123, EC 5.3.3.2). Catalysed by isopentenyl-diphosphate Delta-isomerase: idi (CRYO30217_00003).

Reaction sequence 46 (genes listed for only part of it)
1) D-Fructose 6-phosphate <=> D-Glucosamine 6-phosphate. L-Glutamine + D-Fructose 6-phosphate <=> L-Glutamate + D-Glucosamine 6-phosphate (R00768, EC 2.6.1.16). Catalysed by glutamine---fructose-6-phosphate transaminase (isomerizing): glmS (CRYO30217_03386).
2) D-Glucosamine 6-phosphate <=> alpha-D-Glucosamine 1-phosphate. Reaction R02060.
3) alpha-D-Glucosamine 1-phosphate <=> N-Acetyl-alpha-D-glucosamine 1-phosphate. Reaction R05332.
4) N-Acetyl-alpha-D-glucosamine 1-phosphate <=> UDP-N-acetyl-alpha-D-glucosamine. Reaction R00416.
5) UDP-N-acetyl-alpha-D-glucosamine <=> UDP-N-acetyl-3-(1-carboxyvinyl)-D-glucosamine. Phosphoenolpyruvate + UDP-N-acetyl-alpha-D-glucosamine <=> UDP-N-acetyl-3-(1-carboxyvinyl)-D-glucosamine + Orthophosphate (R00660, EC 2.5.1.7). Catalysed by UDP-N-acetylglucosamine 1-carboxyvinyltransferase: murA (CRYO30217_03368).
6) UDP-N-acetyl-3-(1-carboxyvinyl)-D-glucosamine <=> UDP-N-acetylmuramate. UDP-N-acetylmuramate + NAD+ <=> UDP-N-acetyl-3-(1-carboxyvinyl)-D-glucosamine + NADH + H+ (R03191, EC 1.3.1.98). Catalysed by UDP-N-acetylmuramate dehydrogenase: murB (CRYO30217_01405). Alternatively: UDP-N-acetylmuramate + NADP+ <=> UDP-N-acetyl-3-(1-carboxyvinyl)-D-glucosamine + NADPH + H+ (R03192, EC 1.3.1.98). Catalysed by UDP-N-acetylmuramate dehydrogenase: murB.

Reaction sequence 47 (genes listed for only part of it)
1) L-Methionine <=> S-Adenosyl-L-methionine. Orthophosphate + Diphosphate + S-Adenosyl-L-methionine <=> ATP + L-Methionine + H2O (R00177, EC 2.5.1.6). Catalysed by S-adenosylmethionine synthetase: metK (CRYO30217_01403).
2) S-Adenosyl-L-methionine <=> S-Adenosyl-L-homocysteine. Reaction R04858.
3) S-Adenosyl-L-homocysteine <=> L-Homocysteine. S-Adenosyl-L-homocysteine + H2O <=> Adenosine + L-Homocysteine (R00192, EC 3.13.2.1). Catalysed by adenosylhomocysteinase: ahcY (CRYO30217_00812).
4) L-Serine + L-Homocysteine <=> L-Cystathionine. L-Serine + L-Homocysteine <=> L-Cystathionine + H2O (R01290, EC 4.2.1.22). Catalysed by cystathionine beta-synthase: cbs (CRYO30217_01736).

Reaction sequence 48 (genes listed for only part of it)
1) D-Ribulose 5-phosphate <=> D-Arabinose 5-phosphate. Reaction R01530.
2) D-Arabinose 5-phosphate <=> 3-Deoxy-D-manno-octulosonate 8-phosphate. 3-Deoxy-D-manno-octulosonate 8-phosphate + Orthophosphate <=> Phosphoenolpyruvate + D-Arabinose 5-phosphate + H2O (R03254, EC 2.5.1.55). Catalysed by 2-dehydro-3-deoxyphosphooctonate aldolase (KDO 8-P synthase): kdsA_1 (CRYO30217_02550).
3) 3-Deoxy-D-manno-octulosonate 8-phosphate <=> 3-Deoxy-D-manno-octulosonate. 3-Deoxy-D-manno-octulosonate 8-phosphate + H2O <=> 3-Deoxy-D-manno-octulosonate + Orthophosphate (R03350, EC 3.1.3.45). Catalysed by 3-deoxy-D-manno-octulosonate 8-phosphate phosphatase (KDO 8-P phosphatase): kdsC (CRYO30217_01431).
4) 3-Deoxy-D-manno-octulosonate <=> CMP-3-deoxy-D-manno-octulosonate. CTP + 3-Deoxy-D-manno-octulosonate <=> Diphosphate + CMP-3-deoxy-D-manno-octulosonate (R03351, EC 2.7.7.38). Catalysed by 3-deoxy-manno-octulosonate cytidylyltransferase (CMP-KDO synthetase): kdsB_2 (CRYO30217_01529).

Reaction sequence 49
1) Propanoyl-CoA <=> (S)-Methylmalonyl-CoA. ATP + Propanoyl-CoA + HCO3- <=> ADP + Orthophosphate + (S)-Methylmalonyl-CoA (R01859, EC 6.4.1.3). Catalysed by propionyl-CoA carboxylase beta subunit: pccB (CRYO30217_00332).
2) (S)-Methylmalonyl-CoA <=> (R)-Methylmalonyl-CoA. (R)-Methylmalonyl-CoA <=> (S)-Methylmalonyl-CoA (R02765, EC 5.1.99.1). Catalysed by methylmalonyl-CoA/ethylmalonyl-CoA epimerase: epi (CRYO30217_03364).
3) (R)-Methylmalonyl-CoA <=> Succinyl-CoA (R00833, EC 5.4.99.2). Catalysed by methylmalonyl-CoA mutase: mutB (CRYO30217_02918).

Reaction sequence 50 (genes listed for only part of it)
1) 3-Phospho-D-glycerate <=> 3-Phosphonooxypyruvate. 3-Phospho-D-glycerate + NAD+ <=> 3-Phosphonooxypyruvate + NADH + H+ (R01513, EC 1.1.1.95). Catalysed by D-3-phosphoglycerate dehydrogenase / 2-oxoglutarate reductase: CRYO30217_00210, CRYO30217_02269.
2) 3-Phosphonooxypyruvate <=> O-Phospho-L-serine. O-Phospho-L-serine + 2-Oxoglutarate <=> 3-Phosphonooxypyruvate + L-Glutamate (R04173, EC 2.6.1.52). Catalysed by phosphoserine aminotransferase: serC (CRYO30217_02268).
3) O-Phospho-L-serine <=> L-Serine. Reaction R00582.

Reaction sequence 51 (genes listed for only part of it)
1) L-Arginine <=> Agmatine. L-Arginine <=> Agmatine + CO2 (R00566, EC 4.1.1.19). Catalysed by arginine decarboxylase: speA (CRYO30217_01698).
2) Agmatine <=> Putrescine. Agmatine + H2O <=> Putrescine + Urea (R01157, EC 3.5.3.11). Catalysed by agmatinase: CRYO30217_01941.
3) New starting compound: S-Adenosyl-L-methionine <=> S-Adenosylmethioninamine. Reaction R00178.
4) S-Adenosylmethioninamine + Putrescine <=> Spermidine. Reaction R01920.

Reaction sequence 52 (genes listed for only part of it)
1) Phosphatidate <=> CDP-diacylglycerol. CTP + Phosphatidate <=> Diphosphate + CDP-diacylglycerol (R01799, EC 2.7.7.41). Catalysed by phosphatidate cytidylyltransferase: CRYO30217_03106.
2) CDP-diacylglycerol <=> Phosphatidylserine. Reaction R01800.
3) Phosphatidylserine <=> Phosphatidylethanolamine. Phosphatidylserine <=> Phosphatidylethanolamine + CO2 (R02055, EC 4.1.1.65). Catalysed by phosphatidylserine decarboxylase: psd (CRYO30217_01080).

Reaction sequence 53 (genes listed for only part of it)
1) GMP <=> Guanosine. GMP + H2O <=> Guanosine + Orthophosphate (R01227, EC 3.1.3.5). Catalysed by 5'-nucleotidase: yfkN (CRYO30217_00396); 5'/3'-nucleotidase: surE (CRYO30217_02340).
2) Guanosine <=> Guanine. Guanosine + Orthophosphate <=> Guanine + alpha-D-Ribose 1-phosphate (R02147, EC 2.4.2.1). Catalysed by purine-nucleoside phosphorylase: punA (CRYO30217_00533).
3) Guanine <=> Xanthine. Reaction R01676.
4) Xanthine <=> Urate. Reaction R02103 or R02107.

Reaction sequence 54 (genes listed for only part of it)
1) Lycopene <=> gamma-Carotene. Reaction R05341.
2) gamma-Carotene <=> beta-Carotene. Reaction R03824.
3) beta-Carotene => beta-Cryptoxanthin. beta-Carotene + 2 Reduced ferredoxin + H+ + Oxygen <=> beta-Cryptoxanthin + 2 Oxidized ferredoxin + H2O (R07558, EC 1.14.15.24). Catalysed by beta-carotene 3-hydroxylase: CRYO30217_03156.
4) beta-Cryptoxanthin => Zeaxanthin. beta-Cryptoxanthin + 2 Reduced ferredoxin + H+ + Oxygen <=> Zeaxanthin + 2 Oxidized ferredoxin + H2O (R07559, EC 1.14.15.24). Catalysed by beta-carotene 3-hydroxylase: CRYO30217_03156.

Further reactions
* (S)-3-Hydroxyhexadecanoyl-CoA <=> 3-Oxopalmitoyl-CoA. (S)-3-Hydroxyhexadecanoyl-CoA + NAD+ <=> 3-Oxopalmitoyl-CoA + NADH + H+ (R04737, EC 1.1.1.35). Catalysed by 3-hydroxyacyl-CoA dehydrogenase: fadN (CRYO30217_02163).
* 3-Oxopalmitoyl-CoA <=> Tetradecanoyl-CoA + Acetyl-CoA. Tetradecanoyl-CoA + Acetyl-CoA <=> CoA + 3-Oxopalmitoyl-CoA (R03991, EC 2.3.1.16). Catalysed by acetyl-CoA acyltransferase: fadA.
* (S)-3-Hydroxytetradecanoyl-CoA <=> 3-Oxotetradecanoyl-CoA. (S)-3-Hydroxytetradecanoyl-CoA + NAD+ <=> 3-Oxotetradecanoyl-CoA + NADH (R04739, EC 1.1.1.35). Catalysed by 3-hydroxyacyl-CoA dehydrogenase: fadN.
* 3-Oxotetradecanoyl-CoA <=> Lauroyl-CoA + Acetyl-CoA. Lauroyl-CoA + Acetyl-CoA <=> CoA + 3-Oxotetradecanoyl-CoA (R03858, EC 2.3.1.16). Catalysed by acetyl-CoA acyltransferase: fadA.
* (S)-3-Hydroxydodecanoyl-CoA <=> 3-Oxododecanoyl-CoA. (S)-3-Hydroxydodecanoyl-CoA + NAD+ <=> 3-Oxododecanoyl-CoA + NADH + H+ (R04741, EC 1.1.1.35). Catalysed by 3-hydroxyacyl-CoA dehydrogenase: fadN.
* 3-Oxododecanoyl-CoA <=> Decanoyl-CoA + Acetyl-CoA. Decanoyl-CoA + Acetyl-CoA <=> CoA + 3-Oxododecanoyl-CoA (R04742, EC 2.3.1.16). Catalysed by acetyl-CoA acyltransferase: fadA.
* (S)-Hydroxydecanoyl-CoA <=> 3-Oxodecanoyl-CoA. (S)-Hydroxydecanoyl-CoA + NAD+ <=> 3-Oxodecanoyl-CoA + NADH + H+ (R04743, EC 1.1.1.35). Catalysed by 3-hydroxyacyl-CoA dehydrogenase: fadN.
* 3-Oxodecanoyl-CoA <=> Octanoyl-CoA + Acetyl-CoA. Octanoyl-CoA + Acetyl-CoA <=> CoA + 3-Oxodecanoyl-CoA (R03778, EC 2.3.1.16). Catalysed by acetyl-CoA acyltransferase: fadA.
* (S)-3-Hydroxyoctanoyl-CoA <=> 3-Oxooctanoyl-CoA. (S)-3-Hydroxyoctanoyl-CoA + NAD+ <=> 3-Oxooctanoyl-CoA + NADH + H+ (R04745, EC 1.1.1.35). Catalysed by 3-hydroxyacyl-CoA dehydrogenase: fadN.
* 3-Oxooctanoyl-CoA <=> Hexanoyl-CoA + Acetyl-CoA. Hexanoyl-CoA + Acetyl-CoA <=> CoA + 3-Oxooctanoyl-CoA (R04747, EC 2.3.1.16). Catalysed by acetyl-CoA acyltransferase: fadA.
* (S)-Hydroxyhexanoyl-CoA <=> 3-Oxohexanoyl-CoA. (S)-Hydroxyhexanoyl-CoA + NAD+ <=> 3-Oxohexanoyl-CoA + NADH + H+ (R04748, EC 1.1.1.35). Catalysed by 3-hydroxyacyl-CoA dehydrogenase: fadN.
* 3-Oxohexanoyl-CoA <=> Butanoyl-CoA + Acetyl-CoA. Acetyl-CoA + Butanoyl-CoA <=> CoA + 3-Oxohexanoyl-CoA (R01177, EC 2.3.1.16, 2.3.1.9). Catalysed by acetyl-CoA C-acetyltransferase: thlA; acetyl-CoA acyltransferase: fadA.
* Crotonoyl-CoA <=> (S)-3-Hydroxybutanoyl-CoA. (S)-3-Hydroxybutanoyl-CoA <=> Crotonoyl-CoA + H2O (R03026, EC 4.2.1.150). Catalysed by short-chain-enoyl-CoA hydratase: CRYO30217_00089.
* (S)-3-Hydroxybutanoyl-CoA <=> Acetoacetyl-CoA. (S)-3-Hydroxybutanoyl-CoA + NAD+ <=> Acetoacetyl-CoA + NADH + H+ (R01975, EC 1.1.1.35). Catalysed by 3-hydroxyacyl-CoA dehydrogenase: fadN.
* 2-Hydroxymuconate semialdehyde <=> 2-Hydroxymuconate. 2-Hydroxymuconate semialdehyde + NAD+ + H2O <=> 2-Hydroxymuconate + NADH + H+ (R02762, EC 1.2.1.85). Catalysed by aminomuconate-semialdehyde/2-hydroxymuconate-6-semialdehyde dehydrogenase: amnC (CRYO30217_00030).
* 2-Hydroxy-5-methyl-cis,cis-muconic semialdehyde <=> 2-Hydroxy-5-methyl-cis,cis-muconate. 2-Hydroxy-5-methyl-cis,cis-muconic semialdehyde + NAD+ + H2O <=> 2-Hydroxy-5-methyl-cis,cis-muconate + NADH + H+ (R05353, EC 1.2.1.85). Catalysed by aminomuconate-semialdehyde/2-hydroxymuconate-6-semialdehyde dehydrogenase: amnC.
* 3-Oxo-OPC8-CoA <=> OPC6-CoA. OPC6-CoA + Acetyl-CoA <=> CoA + 3-Oxo-OPC8-CoA (R07891, EC 2.3.1.16). Catalysed by acetyl-CoA acyltransferase: fadA.
* 3-Oxo-OPC6-CoA <=> OPC4-CoA. OPC4-CoA + Acetyl-CoA <=> CoA + 3-Oxo-OPC6-CoA (R07895, EC 2.3.1.16). Catalysed by acetyl-CoA acyltransferase: fadA.
* 3-Oxo-OPC4-CoA <=> (+)-7-Isojasmonic acid CoA. (+)-7-Isojasmonic acid CoA + Acetyl-CoA <=> CoA + 3-Oxo-OPC4-CoA (R07899, EC 2.3.1.16). Catalysed by acetyl-CoA acyltransferase: fadA.
* (2S)-Ethylmalonyl-CoA <=> (2R)-Ethylmalonyl-CoA (R09979, EC 5.1.99.1). Catalysed by methylmalonyl-CoA/ethylmalonyl-CoA epimerase: epi.
* 2-Oxoglutarate <=> L-Glutamate. L-Glutamate + NADP+ + H2O <=> 2-Oxoglutarate + Ammonia + NADPH + H+ (R00248, EC 1.4.1.3, 1.4.1.4). Catalysed by glutamate dehydrogenase (NAD(P)+): gdhA_2 (CRYO30217_01328); glutamate dehydrogenase (NADP+): gdhA_1 (CRYO30217_00144).
* D-Erythrose 4-phosphate + Glycerone phosphate <=> Sedoheptulose 1,7-bisphosphate. Sedoheptulose 1,7-bisphosphate <=> Glycerone phosphate + D-Erythrose 4-phosphate (R01829, EC 4.1.2.13). Catalysed by fructose-bisphosphate aldolase, class I: fbaB.
* 15-cis-Phytoene <=> all-trans-Phytofluene. 15-cis-Phytoene + Acceptor <=> all-trans-Phytofluene + Reduced acceptor (R09692, EC 1.3.99.28, 1.3.99.29, 1.3.99.31). Catalysed by phytoene desaturase: carA2 (CRYO30217_03161).
* all-trans-Phytofluene <=> all-trans-zeta-Carotene. all-trans-Phytofluene + Acceptor <=> all-trans-zeta-Carotene + Reduced acceptor (R04787, EC 1.3.99.28, 1.3.99.29, 1.3.99.31). Catalysed by phytoene desaturase: carA2.
* all-trans-zeta-Carotene <=> all-trans-Neurosporene. all-trans-zeta-Carotene + Reduced acceptor + Oxygen <=> all-trans-Neurosporene + 2 H2O + Acceptor (R04798, EC 1.3.99.26, 1.3.99.28, 1.3.99.31). Catalysed by phytoene desaturase: carA2.
* all-trans-Neurosporene <=> Lycopene. all-trans-Neurosporene + Reduced acceptor + Oxygen <=> Lycopene + Acceptor + 2 H2O (R04800, EC 1.3.99.26, 1.3.99.31). Catalysed by phytoene desaturase: carA2.
* (S)-2-Hydroxyglutarate <=> 2-Oxoglutarate. (S)-2-Hydroxyglutarate + Quinone <=> 2-Oxoglutarate + Hydroquinone (R12217, EC 1.1.5.13). Catalysed by (S)-2-hydroxyglutarate dehydrogenase: lhgD (CRYO30217_01123).
* Glutaryl-CoA <=> Crotonoyl-CoA. Glutaryl-CoA + Electron-transferring flavoprotein <=> Crotonoyl-CoA + Reduced electron-transferring flavoprotein + CO2 (R02488, EC 1.3.8.6). Catalysed by glutaryl-CoA dehydrogenase: mmgC_2 (CRYO30217_02940).
* Uridine <=> alpha-D-Ribose 1-phosphate. Uridine + Orthophosphate <=> Uracil + alpha-D-Ribose 1-phosphate (R01876, EC 2.4.2.3). Catalysed by uridine phosphorylase: udp (CRYO30217_00631).
* Thiamin monophosphate <=> Thiamin diphosphate. ATP + Thiamin monophosphate <=> ADP + Thiamin diphosphate (R00617, EC 2.7.4.16). Catalysed by thiamine-monophosphate kinase: thiL (CRYO30217_03016).
* 2-Methoxy-6-all-trans-polyprenyl-1,4-benzoquinol <=> 5-Methoxy-2-methyl-3-(all-trans-polyprenyl)benzene-1,4-diol. S-Adenosyl-L-methionine + 2-Methoxy-6-all-trans-polyprenyl-1,4-benzoquinol <=> S-Adenosyl-L-homocysteine + 5-Methoxy-2-methyl-3-(all-trans-polyprenyl)benzene-1,4-diol (R09737, EC 2.1.1.201). Catalysed by demethylmenaquinone methyltransferase / 2-methoxy-6-polyprenyl-1,4-benzoquinol methylase: menG.
* UDP-glucose <=> UDP-glucuronate. UDP-glucose + H2O + 2 NAD+ <=> UDP-glucuronate + 2 NADH + 2 H+ (R00286, EC 1.1.1.22). Catalysed by UDPglucose 6-dehydrogenase: tuaD (CRYO30217_03205).
* Cob(II)yrinate a,c diamide <=> Adenosyl cobyrinate a,c diamide. 2 ATP + 2 Cob(II)yrinate a,c diamide + [Reduced NADPH---hemoprotein reductase] <=> 2 Triphosphate + 2 Adenosyl cobyrinate a,c diamide + [Oxidized NADPH---hemoprotein reductase] (R12184, EC 2.5.1.17). Catalysed by cob(I)alamin adenosyltransferase: yvqK (CRYO30217_02808).
* 3,4-Dihydroxy-L-phenylalanine <=> 4,5-seco-Dopa. 3,4-Dihydroxy-L-phenylalanine + Oxygen <=> 4,5-seco-Dopa (R08836, EC 1.13.11.-). Catalysed by 4,5-DOPA dioxygenase extradiol: ygiD (CRYO30217_01674).
* Coproporphyrin III <=> Fe-coproporphyrin III. Fe-coproporphyrin III + 2 H+ <=> Coproporphyrin III + Fe2+ (R11329, EC 4.99.1.9). Catalysed by protoporphyrin/coproporphyrin ferrochelatase: hemH.
* (Z)-But-2-ene-1,2,3-tricarboxylate <=> (2S,3R)-3-Hydroxybutane-1,2,3-tricarboxylate. (2S,3R)-3-Hydroxybutane-1,2,3-tricarboxylate <=> (Z)-But-2-ene-1,2,3-tricarboxylate + H2O (R04425, EC 4.2.1.99). Catalysed by aconitate hydratase A / 2-methylisocitrate dehydratase: acn.

Name of this pathway: Metabolic pathways - Parvicella tangerina
KEGG pathway ptan01100
